A KEGG organism pathway
Organism: Dolichospermum sp. UKL201 (Prokaryotes > Bacteria > Cyanobacteriota > Dolichospermum)
The steps and any description are KEGG's general ones. This genome's genes are matched to them by orthology.
Only part of this genome's gene assignments is listed here.

Reactions:
- Acetylene => Ethylene. Acetylene + Reduced ferredoxin + 2 H+ + ATP + H2O <=> Ethylene + Oxidized ferredoxin + ADP + Orthophosphate (R05496, EC 1.18.6.1). Catalysed by nitrogenase molybdenum-iron protein alpha chain: nifD (HEP80_05370).

The pathway described above: Chloroalkane and chloroalkene degradation - Dolichospermum sp. UKL201
KEGG pathway doz00625
Class: Metabolism > Xenobiotics biodegradation and metabolism
